Reactions with no subsystem in an organism or community that the file does not name (part 6 of 14)
Subsystem of gmx (ericamanga/SoybeanSeedModel), a genome-scale metabolic model of an organism or community that the file does not name. It holds 2619 reactions and 6079 genes.

949. RXN-3142
   4 H+ + NADPH + 4-coumaryl-CoA + 3 malonyl-CoA => NADP+ + 3 CO2 + 4 coenzyme A + H2O + isoliquiritigenin  (cytosol)
   Genes: GLYMA.14G005700 or GLYMA.15G189300 or GLYMA.02G182500 or GLYMA.20G031100 or GLYMA.18G285800 or GLYMA.02G307300 or G-3771 or G-3782

950. RXN-11083
   2 hydrogen peroxide + isoliquiritigenin => 2 H2O + phenoxy radical VI  (cytosol)

951. RXN-11085
   H2O + phenoxy radical VI => hydrogen peroxide + phenoxy radical VIII  (cytosol)
   Genes: GLYMA.06G145300 or GLYMA.09G022800 or GLYMA.09G022500 or GLYMA.15G128800 or GLYMA.15G129000 or GLYMA.12G129500 or GLYMA.09G022400 or GLYMA.09G023000 or GLYMA.15G128900 or GLYMA.04G220600 or GLYMA.09G022900 or GLYMA.15G128700 or GLYMA.15G129100 or GLYMA.09G022700

952. RXN-11087
   phenoxy radical VIII => H2O + hispidol  (cytosol)

953. RXN-3221
   isoliquiritigenin <=> (2S)-liquiritigenin  (cytosol)

954. 1.14.13.87-RXN
   NADPH + oxygen + (2S)-liquiritigenin => NADP+ + H2O + licodione  (cytosol)

955. 1.14.13.87-RXN
   NADH + oxygen + (2S)-liquiritigenin => NAD + H2O + licodione  (cytosol)

956. RXN-3283
   H+ + NADPH + oxygen + (2S)-liquiritigenin => NADP+ + H2O + 2,4',7-trihydroxyisoflavanone  (cytosol)
   Genes: GLYMA.13G173400 or GLYMA.13G173500 or GLYMA.07G202400 or GLYMA.07G202300 or G-3601

957. RXN-3284
   2,4',7-trihydroxyisoflavanone => H2O + daidzein  (cytosol)
   Genes: GLYMA.01G239600 or GLYMA.10G250200 or GLYMA.07G138600 or GLYMA.11G004200 or GLYMA.10G250300 or GLYMA.20G143400 or GLYMA.01G239500 or GLYMA.01G239400 or GLYMA.02G134100 or GLYMA.01G239300 or G-5704

958. RXN-3584
   UDP-alpha;-D-glucose + daidzein => H+ + UDP + daidzin  (cytosol)

959. RXN-3585
   malonyl-CoA + daidzin => coenzyme A + malonyldaidzin  (cytosol)

960. RXN-3588
   H2O + malonyldaidzin => H+ + malonate + daidzin  (cytosol)

961. RXN-3591
   H2O + daidzin => beta;-D-glucose + daidzein  (cytosol)

962. RXN-4501
   H+ + NADPH + oxygen + daidzein => NADP+ + H2O + 2'-hydroxydaidzein  (cytosol)

963. RXN-4502
   H+ + NADPH + 2'-hydroxydaidzein => NADP+ + 2'-hydroxydihydrodaidzein  (cytosol)

964. RXN-4504
   H+ + NADPH + 2'-hydroxydihydrodaidzein => NADP+ + (3R)-3-(2,4-dihydroxyphenyl)-3,4-dihydro-2H-1-benzopyran-4,7-diol  (cytosol)

965. RXN-13699
   (3R)-3-(2,4-dihydroxyphenyl)-3,4-dihydro-2H-1-benzopyran-4,7-diol => H2O + (6aR,11aR)-3,9-dihydroxypterocarpan  (cytosol)

966. RXN-4505
   H+ + NADPH + oxygen + (6aR,11aR)-3,9-dihydroxypterocarpan => NADP+ + H2O + (-)-glycinol  (cytosol)
   Genes: GLYMA.03G142000 or GLYMA.17G162300 or GLYMA.01G109000 or GLYMA.02G176200 or GLYMA.10G092600 or GLYMA.12G173900 or GLYMA.03G142100 or GLYMA.19G144700 or GLYMA.12G239100 or GLYMA.10G092500 or GLYMA.19G146800 or GLYMA.03G143700 or GLYMA.19G144600 or G-5681

967. RXN-4509
   CPD-4211_c + (-)-glycinol => diphosphate + (6alpha;S,11alpha;S)-4-dimethylallyl-3,6alpha;,9-trihydroxypterocarpan  (cytosol)
   Genes: GLYMA.08G274800 or GLYMA.01G134600 or GLYMA.11G210500 or GLYMA.20G245100 or GLYMA.10G070200 or GLYMA.11G210400 or GLYMA.11G210300 or GLYMA.03G033100 or GLYMA.10G295300 or GLYMA.10G070100 or GLYMA.10G070300 or GLYMA.20G245200 or GLYMA.01G134700

968. RXN-4511
   H+ + NADPH + oxygen + (6alpha;S,11alpha;S)-4-dimethylallyl-3,6alpha;,9-trihydroxypterocarpan => NADP+ + 2 H2O + glyceollin I  (cytosol)

969. RXN-4510
   CPD-4211_c + (-)-glycinol => diphosphate + (6alpha;S,11alpha;S)-2-dimethylallyl-3,6alpha;,9-trihydroxypterocarpan  (cytosol)
   Genes: GLYMA.08G274800 or GLYMA.01G134600 or GLYMA.11G210500 or GLYMA.20G245100 or GLYMA.10G070200 or GLYMA.11G210400 or GLYMA.11G210300 or GLYMA.03G033100 or GLYMA.10G295300 or GLYMA.10G070100 or GLYMA.10G070300 or GLYMA.20G245200 or GLYMA.01G134700

970. RXN-4512
   H+ + NADPH + oxygen + (6alpha;S,11alpha;S)-2-dimethylallyl-3,6alpha;,9-trihydroxypterocarpan => NADP+ + 2 H2O + glyceollin II  (cytosol)

971. RXN-4513
   H+ + NADPH + oxygen + (6alpha;S,11alpha;S)-2-dimethylallyl-3,6alpha;,9-trihydroxypterocarpan => NADP+ + 2 H2O + glyceollin III  (cytosol)

972. RXN-7654
   H+ + NADPH + oxygen + (2S)-liquiritigenin => NADP+ + H2O + 6,7,4'-trihydroxyflavanone  (cytosol)
   Genes: GLYMA.08G327300 or GLYMA.18G080200 or GLYMA.20G007200 or GLYMA.20G008200 or GLYMA.18G080600 or GLYMA.14G117200 or GLYMA.08G327100 or GLYMA.08G326900 or GLYMA.20G007100 or GLYMA.07G160700 or GLYMA.18G080300 or GLYMA.08G327200 or GLYMA.20G007300 or GLYMA.17G209100 or GLYMA.20G007000 or GLYMA.20G006900 or GLYMA.07G159800 or GLYMA.20G067000 or GLYMA.18G080400 or GLYMA.09G279100 or G-9167

973. RXN-7655
   H+ + NADPH + oxygen + 6,7,4'-trihydroxyflavanone => NADP+ + H2O + 2,6,7,4'-tetrahydroxyisoflavanone  (cytosol)

974. RXN-7656
   2,6,7,4'-tetrahydroxyisoflavanone => H2O + 6,7,4'-trihydroxyisoflavone  (cytosol)

975. 2,4,6-trihydroxybenzophenone synthase
   3 H+ + 3 malonyl-CoA + benzoyl-CoA => 3 CO2 + 4 coenzyme A + 2,4,6-trihydroxybenzophenone  (cytosol)
   Genes: GLYMA.06G118600

976. RXN-7482
   H+ + NADPH + oxygen + 2,4,6-trihydroxybenzophenone => NADP+ + H2O + 2,3',4,6-tetrahydroxybenzophenone  (cytosol)

977. RXN-7575
   H+ + 4-coumaryl-CoA + 2 malonyl-CoA => 2 CO2 + 3 coenzyme A + bis-noryangonin  (cytosol)
   Genes: GLYMA.12G023800 or GLYMA.11G097900 or GLYMA.01G073600

978. RXN-7577
   2 H+ + H2O + 4-coumaryl-CoA + 3 malonyl-CoA => 3 CO2 + 4 coenzyme A + p-coumaroyltriacetate  (cytosol)

979. RXN-7578
   p-coumaroyltriacetate => H2O + p-coumaroyltriacetic acid lactone  (cytosol)

980. RXN-8171
   malonyl-CoA + shisonin => coenzyme A + malonylshisonin  (cytosol)

981. RXN-87
   3 H+ + 4-coumaryl-CoA + 3 malonyl-CoA => 4 CO2 + 4 coenzyme A + trans-resveratrol  (cytosol)

982. noranthrone synthase
   5 H+ + 7 malonyl-CoA + a hexanoyl-[acyl-carrier-protein] => 7 CO2 + 7 coenzyme A + 2 H2O + a holo-[acyl-carrier protein] + norsolorinate anthrone  (cytosol)
   Genes: GLYMA.14G083400 or GLYMA.17G241700

983. 3-oxo-stearoyl-[acyl-carrier protein] synthase
   H+ + malonyl-CoA + a palmitoyl-[acp] => CO2 + coenzyme A + a 3-oxo-stearoyl-[acp]  (cytosol)

984. AMINOGLYCOSIDE-N6-ACETYLTRANSFERASE-RXN
   acetyl-CoA + kanamycin B => H+ + coenzyme A + N6'-acetylkanamycin-B  (cytosol)
   Genes: GLYMA.18G060200 or GLYMA.01G193000 or GLYMA.17G161700

985. RXN-11852
   acetyl-CoA + (3Z)-hex-3-en-ol => coenzyme A + (3Z)-hex-3-en-1-yl acetate  (cytosol)

986. RXN-12561
   acetyl-CoA + propanoyl-CoA => coenzyme A + beta;-ketovaleryl-CoA  (cytosol)

987. 3-oxohexanoyl-CoA thiolase
   acetyl-CoA + butanoyl-CoA => coenzyme A + 3-oxohexanoyl-CoA  (cytosol)

988. acetyl-CoA C-octanoyltransferase
   acetyl-CoA + octanoyl-CoA => coenzyme A + 3-oxodecanoyl-CoA  (cytosol)

989. decanoyl-CoA C-acyltransferase
   acetyl-CoA + decanoyl-CoA => coenzyme A + 3-oxododecanoyl-CoA  (cytosol)

990. hexanoyl-CoA C-acyltransferase
   acetyl-CoA + hexanoyl-CoA => coenzyme A + 3-oxooctanoyl-CoA  (cytosol)

991. RXN-3641
   acetyl-CoA + succinyl-CoA => coenzyme A + 3-oxoadipyl-CoA  (cytosol)
   Genes: GLYMA.13G365000

992. RXN-6762
   acetyl-CoA + benzyl alcohol => coenzyme A + benzyl acetate  (cytosol)

993. geraniol acetyl-CoA acetyltransferase
   acetyl-CoA + geraniol => coenzyme A + geranyl acetate  (cytosol)
   Genes: GLYMA.03G028700 or GLYMA.02G073800 or GLYMA.20G180700 or GLYMA.13G108000 or GLYMA.10G209900 or GLYMA.09G076400

994. RXN-9939
   spermine + acetyl-CoA => H+ + coenzyme A + N1-acetylspermine  (cytosol)

995. Polyamine oxidase
   oxygen + H2O + N1-acetylspermine => hydrogen peroxide + 3-aminopropanal + N1-acetylspermidine  (cytosol)
   Genes: GLYMA.02G018800 or GLYMA.10G090700 or GLYMA.09G227500 or GLYMA.15G276500

996. non-specific polyamine oxidase
   oxygen + H2O + N1-acetylspermidine => hydrogen peroxide + putrescine + 3-acetamidopropanal  (cytosol)
   Genes: GLYMA.14G209400 or GLYMA.14G216900 or GLYMA.08G303800 or GLYMA.14G032300 or GLYMA.13G153100 or GLYMA.02G240000 or GLYMA.02G282000 or GLYMA.18G116300 or GLYMA.09G185800 or GLYMA.06G250100 or GLYMA.07G090100 or GLYMA.17G255500 or GLYMA.18G045100 or GLYMA.02G159100 or GLYMA.15G276500 or GLYMA.10G090700 or GLYMA.09G227500 or GLYMA.02G018800 or GLYMA.09G063000 or GLYMA.15G169600 or GLYMA.17G055000 or GLYMA.13G104100

997. RXN_12332_c
   NAD + H2O + 3-aminopropanal => 2 H+ + NADH + beta;-alanine  (cytosol)
   Genes: GLYMA.06G186300 or GLYMA.05G033500

998. RXN-12090
   oxygen + H2O + N1-acetylspermine => hydrogen peroxide + spermidine + 3-acetamidopropanal  (cytosol)
   Genes: GLYMA.14G209400 or GLYMA.14G216900 or GLYMA.08G303800 or GLYMA.14G032300 or GLYMA.13G153100 or GLYMA.02G240000 or GLYMA.02G282000 or GLYMA.18G116300 or GLYMA.09G185800 or GLYMA.06G250100 or GLYMA.07G090100 or GLYMA.17G255500 or GLYMA.18G045100 or GLYMA.02G159100 or GLYMA.15G276500 or GLYMA.10G090700 or GLYMA.09G227500 or GLYMA.02G018800 or GLYMA.09G063000 or GLYMA.15G169600 or GLYMA.17G055000 or GLYMA.13G104100

999. RXN-11190
   spermidine + S-adenosyl 3-(methylthio)propylamine => H+ + S-methyl-5'-thioadenosine + thermospermine  (cytosol)
   Genes: GLYMA.18G140000 or GLYMA.10G248800 or GLYMA.15G174000 or GLYMA.20G145000

1000. RXN-11257
   spermidine + 3 4-coumaryl-CoA => 3 H+ + 3 coenzyme A + tricoumaroyl spermidine  (cytosol)
   Genes: GLYMA.04G040500 or GLYMA.17G061000 or GLYMA.04G058100 or GLYMA.04G039900 or GLYMA.06G041300 or GLYMA.04G040300 or GLYMA.17G061100 or GLYMA.04G040400 or GLYMA.16G039500

1001. RXN-11258
   spermidine + 3 caffeoyl-CoA => 3 H+ + 3 coenzyme A + tricaffeoyl spermidine  (cytosol)
   Genes: GLYMA.04G040500 or GLYMA.17G061000 or GLYMA.04G058100 or GLYMA.04G039900 or GLYMA.06G041300 or GLYMA.04G040300 or GLYMA.17G061100 or GLYMA.04G040400 or GLYMA.16G039500

1002. RXN-12089
   oxygen + H2O + spermidine => hydrogen peroxide + 3-aminopropanal + putrescine  (cytosol)
   Genes: GLYMA.14G209400 or GLYMA.14G216900 or GLYMA.08G303800 or GLYMA.14G032300 or GLYMA.13G153100 or GLYMA.02G240000 or GLYMA.02G282000 or GLYMA.18G116300 or GLYMA.09G185800 or GLYMA.06G250100 or GLYMA.07G090100 or GLYMA.17G255500 or GLYMA.18G045100 or GLYMA.02G159100 or GLYMA.15G276500 or GLYMA.10G090700 or GLYMA.09G227500 or GLYMA.02G018800 or GLYMA.09G063000 or GLYMA.15G169600 or GLYMA.17G055000 or GLYMA.13G104100

1003. RXN-13414
   NAD + spermidine => H+ + NADH + dehydrospermidine  (cytosol)
   Genes: GLYMA.07G127600

1004. SPERMACTRAN-RXN
   spermidine + acetyl-CoA => H+ + coenzyme A + N1-acetylspermidine  (cytosol)
   Genes: GLYMA.19G241600 or GLYMA.10G245300 or GLYMA.20G149300

1005. SPERMINE-SYNTHASE-RXN
   spermidine + S-adenosyl 3-(methylthio)propylamine => H+ + spermine + S-methyl-5'-thioadenosine  (cytosol)
   Genes: GLYMA.04G237300 or GLYMA.20G145000 or GLYMA.10G248800 or GLYMA.15G174000 or GLYMA.06G126700 or GLYMA.18G140000

1006. RXN-6421
   oxygen + H2O + spermine => hydrogen peroxide + propane-1,3-diamine + 1-(3-aminopropyl)-4-aminobutanal  (cytosol)

1007. RXN-6424
   1-(3-aminopropyl)-4-aminobutanal => H2O + 1-(3-aminopropyl)-pyrrolinium  (cytosol)

1008. RXN-6425
   1-(3-aminopropyl)-pyrrolinium => H+ + 1,5-diazabicyclononane  (cytosol)

1009. RXN_9015_c
   oxygen + H2O + spermine => hydrogen peroxide + spermidine + 3-aminopropanal  (cytosol)
   Genes: GLYMA.14G209400 or GLYMA.14G216900 or GLYMA.02G240000 or GLYMA.09G227500 or GLYMA.13G153100 or GLYMA.09G185800 or GLYMA.06G250100 or GLYMA.10G090700 or GLYMA.17G255500 or GLYMA.07G090100 or GLYMA.02G018800 or GLYMA.18G045100 or GLYMA.02G159100 or GLYMA.15G276500 or GLYMA.09G063000 or GLYMA.17G055000 or GLYMA.08G303800 or GLYMA.02G282000 or GLYMA.15G169600 or GLYMA.14G032300 or GLYMA.13G104100 or GLYMA.18G116300

1010. SERINE-O-ACETTRAN-RXN
   acetyl-CoA + L-Serine => coenzyme A + O-acetyl-L-serine  (cytosol)
   Genes: GLYMA.02G299100 or GLYMA.02G042000 or GLYMA.16G027700 or GLYMA.16G118800 or GLYMA.17G208800 or GLYMA.11G084100 or GLYMA.18G188200 or GLYMA.07G058800 or GLYMA.01G160000 or GLYMA.18G080000 or GLYMA.14G014700 or GLYMA.08G327400

1011. RXN-12726
   O-acetyl-L-serine + hydrogen selenide => H+ + Acetate + L-selenocysteine  (cytosol)

1012. RXN-12728
   L-selenocysteine + O-phospho-L-homoserine => phosphate + L-selenocystathionine  (cytosol)
   Genes: GLYMA.05G113800 or GLYMA.09G235400 or GLYMA.18G261600

1013. RXN-12729
   H2O + L-selenocystathionine => pyruvate + ammonium + seleno-L-homocysteine  (cytosol)

1014. RXN-12730
   N5-methyl--tetrahydropteroyl tri-L-glutamate + seleno-L-homocysteine => tetrahydropteroyl tri-L-glutamate + seleno-L-methionine  (cytosol)

1015. RXN-15137
   L-selenocystathionine => H+ + seleno-L-homocysteine + 2-aminoprop-2-enoate  (cytosol)

1016. (S)-3-hydroxybutanoyl-CoA dehydrogenase
   (S)-3-hydroxybutanoyl-CoA => H2O + crotonyl-CoA  (cytosol)
   Genes: GLYMA.17G034100 or GLYMA.07G239200 or GLYMA.01G088700

1017. RXN-8152
   oxygen + 2-oxoglutarate + codeine => CO2 + succinate + formaldehyde + morphine  (cytosol)
   Genes: GLYMA.07G209000 or GLYMA.05G137600 or GLYMA.01G061200 or GLYMA.12G235200 or GLYMA.05G096200 or GLYMA.13G264000 or GLYMA.05G094600 or GLYMA.13G366900 or GLYMA.17G025000 or GLYMA.19G073100 or GLYMA.15G240600 or GLYMA.05G137800 or GLYMA.18G184800 or GLYMA.12G235100 or GLYMA.18G184900 or GLYMA.08G149800 or GLYMA.01G056100 or GLYMA.17G108400 or GLYMA.06G008400 or GLYMA.04G008600 or GLYMA.07G176600 or GLYMA.02G124700 or GLYMA.13G222100 or GLYMA.20G011000 or GLYMA.15G090100

1018. RXN-947
   oxygen + 2-oxoglutarate + gibberellin A12 => CO2 + succinate + gibberellin A110  (cytosol)
   Genes: GLYMA.05G081600 or GLYMA.12G029800 or GLYMA.20G141200 or GLYMA.17G145200 or GLYMA.18G061300 or GLYMA.13G288000 or GLYMA.12G213700 or GLYMA.11G104800 or GLYMA.17G178300 or GLYMA.11G003200 or GLYMA.11G035500 or GLYMA.18G215200 or GLYMA.06G193100 or GLYMA.05G063300 or GLYMA.13G287600 or GLYMA.12G214000 or GLYMA.11G172500

1019. 2,4-dichlorophenoxyacetate alpha;-ketoglutarate dioxygenase
   oxygen + 2-oxoglutarate + 2,4-dichlorophenoxyacetate => CO2 + succinate + Glyoxalate + 2,4-dichlorophenol  (cytosol)
   Genes: GLYMA.02G101400

1020. RXN-9864
   oxygen + 2-oxoglutarate + 4-chloro-2-methylphenoxyacetate => CO2 + succinate + Glyoxalate + 2-methyl-4-chlorophenol  (cytosol)
   Genes: GLYMA.02G101400

1021. RXN-991
   oxygen + 2-oxoglutarate + gibberellin A53 => CO2 + succinate + gibberellin A97  (cytosol)
   Genes: GLYMA.05G081600 or GLYMA.12G029800 or GLYMA.15G093900 or GLYMA.20G141200 or GLYMA.17G145200 or GLYMA.18G061300 or GLYMA.13G288000 or GLYMA.12G213700 or GLYMA.11G104800 or GLYMA.17G178300 or GLYMA.11G003200 or GLYMA.11G035500 or GLYMA.18G215200 or GLYMA.06G193100 or GLYMA.05G063300 or GLYMA.13G287600 or GLYMA.12G214000 or GLYMA.11G172500

1022. RXN0-984
   oxygen + 2-oxoglutarate + N1-methyladenine => CO2 + succinate + formaldehyde + adenine  (cytosol)
   Genes: GLYMA.19G263000 or GLYMA.20G056000 or GLYMA.01G129600

1023. RXN0-985
   oxygen + 2-oxoglutarate + N3-methylcytosine => H+ + CO2 + succinate + formaldehyde + cytosine  (cytosol)
   Genes: GLYMA.19G263000 or GLYMA.20G056000 or GLYMA.01G129600

1024. CYTDEAM-RXN
   H+ + H2O + cytosine => uracil + ammonium  (cytosol)

1025. 1.3.1.2-RXN
   H+ + NADPH + uracil => NADP+ + 5,6-dihydrouracil  (cytosol)
   Genes: GLYMA.09G172700 or GLYMA.07G105400

1026. DIHYDROPYRIMIDINASE-RXN
   H2O + 5,6-dihydrouracil => H+ + 3-ureidopropionate  (cytosol)
   Genes: GLYMA.08G177500 or GLYMA.15G055500 or GLYMA.02G278600 or GLYMA.14G036000

1027. BETA-UREIDOPROPIONASE-RXN
   2 H+ + H2O + 3-ureidopropionate => CO2 + beta;-alanine + ammonium  (cytosol)
   Genes: GLYMA.07G182100

1028. URACIL-PRIBOSYLTRANS-RXN
   uracil + 5-phospho-alpha;-D-ribose 1-diphosphate => diphosphate + UMP  (cytosol)
   Genes: GLYMA.17G214000 or GLYMA.19G051200 or GLYMA.02G302900 or GLYMA.18G073400 or GLYMA.16G058200 or GLYMA.08G333400 or GLYMA.14G011000 or GLYMA.19G089100 or GLYMA.17G129000 or GLYMA.12G160200 or GLYMA.07G168300 or GLYMA.05G047200 or GLYMA.12G141800 or GLYMA.03G069600 or GLYMA.01G099700

1029. RXN-14025
   H2O + UMP => phosphate + uridine  (cytosol)

1030. URIDINE-NUCLEOSIDASE-RXN
   H2O + uridine => uracil + D-ribofuranose  (cytosol)
   Genes: GLYMA.03G193800 or GLYMA.19G193700 or GLYMA.04G126900

1031. URIDINEKIN-RXN
   ATP + uridine => H+ + ADP + UMP  (cytosol)
   Genes: GLYMA.17G214000 or GLYMA.19G051200 or GLYMA.02G302900 or GLYMA.18G073400 or GLYMA.16G058200 or GLYMA.08G333400 or GLYMA.14G011000 or GLYMA.19G089100 or GLYMA.17G129000 or GLYMA.01G070300 or GLYMA.20G017000 or GLYMA.17G083300 or GLYMA.02G127400 or GLYMA.07G218600 or GLYMA.05G016700 or GLYMA.12G160200 or GLYMA.19G161200 or GLYMA.07G168300 or GLYMA.05G047200 or GLYMA.12G141800 or GLYMA.03G158800

1032. RXN_12002_c
   ATP + UMP => UDP + ADP  (cytosol)
   Genes: GLYMA.09G232300 or GLYMA.12G004200 or GLYMA.05G095600 or GLYMA.15G239100 or GLYMA.05G189900 or GLYMA.10G201400 or GLYMA.08G147500 or GLYMA.10G065100 or GLYMA.20G189000 or GLYMA.03G102700 or GLYMA.07G121000 or GLYMA.13G149900

1033. GTP:uridine 5'-phosphotransferase
   GTP + uridine => H+ + GDP + UMP  (cytosol)
   Genes: GLYMA.17G214000 or GLYMA.19G051200 or GLYMA.02G302900 or GLYMA.18G073400 or GLYMA.16G058200 or GLYMA.08G333400 or GLYMA.14G011000 or GLYMA.19G089100 or GLYMA.17G129000 or GLYMA.12G160200 or GLYMA.07G168300 or GLYMA.05G047200 or GLYMA.12G141800

1034. URPHOS-RXN
   phosphate + uridine => uracil + alpha;-D-ribose-1-phosphate  (cytosol)

1035. RXN0-986
   oxygen + 2-oxoglutarate + 1-ethyladenine => CO2 + succinate + Acetaldehyde + adenine  (cytosol)
   Genes: GLYMA.19G263000 or GLYMA.20G056000 or GLYMA.01G129600

1036. RXN1F-101
   oxygen + 2-oxoglutarate + gibberellin A19 => H+ + CO2 + succinate + gibberellin A17  (cytosol)

1037. RXN1F-162
   oxygen + 2-oxoglutarate + gibberellin A12 => CO2 + succinate + gibberellin A15 (open lactone form)  (cytosol)
   Genes: GLYMA.07G209100 or GLYMA.02G136200 or GLYMA.02G136100 or GLYMA.04G070500 or GLYMA.20G153400 or GLYMA.02G135900 or GLYMA.16G200800 or GLYMA.09G149200 or GLYMA.10G241100 or GLYMA.07G081700 or GLYMA.03G019800

1038. RXN1F-163
   oxygen + 2-oxoglutarate + gibberellin A15 (open lactone form) => CO2 + succinate + H2O + gibberellin A24  (cytosol)
   Genes: GLYMA.07G209100 or GLYMA.02G136200 or GLYMA.02G136100 or GLYMA.04G070500 or GLYMA.20G153400 or GLYMA.02G135900 or GLYMA.16G200800 or GLYMA.09G149200 or GLYMA.10G241100 or GLYMA.07G081700 or GLYMA.03G019800

1039. RXN1F-99
   oxygen + 2-oxoglutarate + gibberellin A24 => H+ + CO2 + succinate + gibberellin A25  (cytosol)
   Genes: GLYMA.07G209100 or GLYMA.02G136200 or GLYMA.02G136100 or GLYMA.04G070500

1040. RXN1F-165
   oxygen + 2-oxoglutarate + gibberellin A9 => CO2 + succinate + gibberellin A4  (cytosol)

1041. RXN-11385
   H+ + NADPH + oxygen + gibberellin A4 => NADP+ + H2O + 16alpha;,17-epoxy gibberellin A4  (cytosol)
   Genes: GLYMA.18G218600 or GLYMA.11G201300 or GLYMA.03G106600 or GLYMA.18G218400

1042. RXN-11385
   H+ + NADH + oxygen + gibberellin A4 => NAD + H2O + 16alpha;,17-epoxy gibberellin A4  (cytosol)
   Genes: GLYMA.18G218600 or GLYMA.11G201300 or GLYMA.03G106600 or GLYMA.18G218400

1043. RXN1F-167
   oxygen + 2-oxoglutarate + gibberellin A53 => CO2 + succinate + gibberellin44 (open lactone form)  (cytosol)
   Genes: GLYMA.20G153400 or GLYMA.02G135900 or GLYMA.16G200800 or GLYMA.09G149200 or GLYMA.10G241100 or GLYMA.07G209100 or GLYMA.02G136200 or GLYMA.02G136100 or GLYMA.04G070500 or GLYMA.07G081700 or GLYMA.03G019800

1044. RXN1F-168
   oxygen + 2-oxoglutarate + gibberellin44 (open lactone form) => CO2 + succinate + H2O + gibberellin A19  (cytosol)
   Genes: GLYMA.20G153400 or GLYMA.02G135900 or GLYMA.16G200800 or GLYMA.09G149200 or GLYMA.10G241100 or GLYMA.07G209100 or GLYMA.02G136200 or GLYMA.02G136100 or GLYMA.04G070500 or GLYMA.07G081700 or GLYMA.03G019800

1045. RXN1F-170
   oxygen + 2-oxoglutarate + gibberellin A20 => CO2 + succinate + gibberellin A1  (cytosol)
   Genes: GLYMA.11G089300 or GLYMA.13G048500 or GLYMA.13G048100 or GLYMA.14G128400 or GLYMA.13G048200 or GLYMA.17G205300 or GLYMA.04G071000 or GLYMA.06G072600 or GLYMA.01G155400 or GLYMA.07G033800 or GLYMA.15G012100 or GLYMA.13G361700 or GLYMA.08G208300 or GLYMA.09G259800 or GLYMA.08G201400 or GLYMA.09G259600 or GLYMA.03G009600

1046. RXN1F-93
   oxygen + 2-oxoglutarate + (+)-dihydrokaempferol => H+ + CO2 + succinate + H2O + kaempferol  (cytosol)
   Genes: GLYMA.07G179800 or GLYMA.07G150900 or GLYMA.18G201900

1047. kaempferol 3'-monooxygenase
   H+ + NADPH + oxygen + kaempferol => NADP+ + H2O + quercetin  (cytosol)
   Genes: GLYMA.17G077600 or GLYMA.01G061100

1048. RXN1F-461
   UDP-alpha;-D-glucose + kaempferol => H+ + UDP + kaempferol-3-glucoside  (cytosol)

1049. RXN-8289
   UDP-alpha;-D-glucose + kaempferol-3-glucoside => H+ + UDP + kaempferol 3-O-beta;-D-glucosyl-(1->2)-glucoside  (cytosol)

1050. phenylpyruvate aminotransferase
   2-oxo-3-phenylpropanoate + L-Tyrosine <=> 4-hydroxyphenylpyruvate + L-Phenylalanine  (cytosol)
   Genes: GLYMA.06G235900 or GLYMA.12G161500 or GLYMA.06G235500

1051. 5.1.1.11-RXN
   H2O + L-Phenylalanine + ATP => H+ + diphosphate + AMP + D-phenylalanine  (cytosol)
   Genes: GLYMA.03G021000

1052. PHENYLALANINE--TRNA-LIGASE-RXN
   H+ + L-Phenylalanine + ATP + PHE-tRNAs_c => diphosphate + AMP + L-phenylalanyl-tRNAphe  (cytosol)
   Genes: GLYMA.18G291800 or GLYMA.17G083700 or GLYMA.05G172900 or GLYMA.05G016400 or GLYMA.11G117800 or GLYMA.12G043200 or GLYMA.14G092200 or GLYMA.02G091300 or GLYMA.17G231300

1053. pPHE_biomass
   L-phenylalanyl-tRNAphe + Protein-polymerisation-cost_c + Protein-processing-cost_c + Protein-tranlocation-cost_c => PHE-tRNAs_c  (cytosol)

1054. PHENYLALANINE-AMMONIA-LYASE-RXN
   L-Phenylalanine => ammonium + trans-cinnamate  (cytosol)
   Genes: GLYMA.03G181600 or GLYMA.03G181700 or GLYMA.10G209800 or GLYMA.13G145000 or GLYMA.20G180800 or GLYMA.19G182300 or GLYMA.10G058200 or GLYMA.02G309300

1055. CINNAMATE-GLUCOSYLTRANSFERASE-RXN
   UDP-alpha;-D-glucose + trans-cinnamate => UDP + trans-cinnamoyl-beta;-D-glucoside  (cytosol)
   Genes: GLYMA.07G254900 or GLYMA.02G105100 or GLYMA.02G104900 or GLYMA.02G104700 or GLYMA.02G105300 or GLYMA.11G000500 or GLYMA.02G104800 or GLYMA.02G104300 or GLYMA.02G104500 or GLYMA.07G215500 or GLYMA.17G166500 or GLYMA.02G104400 or GLYMA.10G262700

1056. RXN-2001
   coenzyme A + ATP + trans-cinnamate => diphosphate + AMP + (E)-cinnamoyl-CoA  (cytosol)
   Genes: GLYMA.18G044900 or GLYMA.02G239400 or GLYMA.14G209600 or GLYMA.02G240100 or GLYMA.02G239300 or GLYMA.01G232100 or GLYMA.02G042200 or GLYMA.13G152900 or GLYMA.14G208200 or GLYMA.02G239500 or GLYMA.14G208300 or GLYMA.11G083800 or GLYMA.01G232200 or GLYMA.11G014900

1057. RXN-6721
   S-adenosyl-L-methionine + trans-cinnamate => S-adenosyl-L-homocysteine + methylcinnamate  (cytosol)

1058. TRANS-CINNAMATE-2-MONOOXYGENASE-RXN
   H+ + NADPH + oxygen + trans-cinnamate => NADP+ + H2O + 2-coumarate  (cytosol)

1059. 2.4.1.114-RXN
   UDP-alpha;-D-glucose + 2-coumarate => H+ + UDP + trans-beta;-D-glucosyl-2-hydroxycinnamate  (cytosol)
   Genes: GLYMA.07G254900 or GLYMA.02G105100 or GLYMA.02G104900 or GLYMA.02G104700 or GLYMA.02G105300 or GLYMA.11G000500 or GLYMA.02G104800

1060. RXN-8035
   trans-beta;-D-glucosyl-2-hydroxycinnamate => cis-coumarinic acid-beta;-D-glucoside  (cytosol)

1061. RXN-8036
   H2O + cis-coumarinic acid-beta;-D-glucoside => beta;-D-glucose + coumarinate  (cytosol)
   Genes: GLYMA.12G222800 or GLYMA.07G258600 or GLYMA.07G258700 or GLYMA.12G222900

1062. RXN-8037
   H+ + coumarinate => H2O + coumarin  (cytosol)

1063. TRANS-CINNAMATE-4-MONOOXYGENASE-RXN
   H+ + NADPH + oxygen + trans-cinnamate => NADP+ + H2O + 4-coumarate  (cytosol)
   Genes: GLYMA.20G114200 or GLYMA.10G275600 or GLYMA.14G205200 or GLYMA.02G236500

1064. 2.4.1.126-RXN
   UDP-alpha;-D-glucose + 4-coumarate => H+ + UDP + 4-O-beta;-D-glucosyl-4-hydroxycinnamate  (cytosol)
   Genes: GLYMA.07G254900 or GLYMA.02G105100 or GLYMA.02G104900 or GLYMA.02G104700 or GLYMA.02G105300 or GLYMA.11G000500 or GLYMA.02G104800

1065. 4-COUMARATE--COA-LIGASE-RXN
   coenzyme A + 4-coumarate + ATP => 4-coumaryl-CoA + diphosphate + AMP  (cytosol)
   Genes: GLYMA.17G064500 or GLYMA.01G232400 or GLYMA.13G372000 or GLYMA.17G064400 or GLYMA.11G010500 or GLYMA.17G064600 or GLYMA.11G091600 or GLYMA.15G001700 or GLYMA.13G323000 or GLYMA.13G095600 or GLYMA.07G112700 or GLYMA.18G044900 or GLYMA.02G239400 or GLYMA.14G209600 or GLYMA.02G240100 or GLYMA.02G239300 or GLYMA.01G232100 or GLYMA.02G042200 or GLYMA.13G152900 or GLYMA.14G208200 or GLYMA.02G239500 or GLYMA.14G208300 or GLYMA.11G083800 or GLYMA.01G232200 or GLYMA.11G014900 or GLYMA.18G136100

1066. 2.3.1.133-RXN
   4-coumaryl-CoA + shikimate => coenzyme A + 4-coumaroylshikimate  (cytosol)
   Genes: GLYMA.03G078200 or GLYMA.04G040200 or GLYMA.08G003700 or GLYMA.16G180500 or GLYMA.09G134600 or GLYMA.04G040000 or GLYMA.07G021600 or GLYMA.13G371000 or GLYMA.17G171300 or GLYMA.08G220200 or GLYMA.05G092400 or GLYMA.15G002600 or GLYMA.17G152600 or GLYMA.18G029900 or GLYMA.08G003800 or GLYMA.06G041400 or GLYMA.15G241300 or GLYMA.10G061300 or GLYMA.02G067200 or GLYMA.10G060700 or GLYMA.11G166800 or GLYMA.18G103400 or GLYMA.08G311600 or GLYMA.16G039600 or GLYMA.18G103500 or GLYMA.18G059500 or GLYMA.08G311900 or GLYMA.18G104000 or GLYMA.13G072000 or GLYMA.11G166600 or GLYMA.18G113100 or GLYMA.16G148300 or GLYMA.01G112900 or GLYMA.18G103600 or GLYMA.08G312000 or GLYMA.08G311500 or GLYMA.08G311800 or GLYMA.18G104100 or GLYMA.20G045800 or GLYMA.14G061800 or GLYMA.18G059400 or GLYMA.02G254600

1067. RXN-2581
   H+ + NADPH + oxygen + 4-coumaroylshikimate => NADP+ + H2O + caffeoylshikimate  (cytosol)

1068. RXN-2621
   coenzyme A + caffeoylshikimate => shikimate + caffeoyl-CoA  (cytosol)
   Genes: GLYMA.19G244100 or GLYMA.06G118800 or GLYMA.11G227600 or GLYMA.03G246600 or GLYMA.06G097300

1069. RXN-10825
   (S)-malate + caffeoyl-CoA => coenzyme A + phaselate  (cytosol)
   Genes: GLYMA.18G059400 or GLYMA.08G311500 or GLYMA.08G312000 or GLYMA.18G113100 or GLYMA.18G104000 or GLYMA.08G311900 or GLYMA.16G039600 or GLYMA.18G103400 or GLYMA.02G067200 or GLYMA.16G148300 or GLYMA.18G059500 or GLYMA.15G241300 or GLYMA.11G166800 or GLYMA.20G045800 or GLYMA.18G104100 or GLYMA.08G311800 or GLYMA.13G072000 or GLYMA.18G103500 or GLYMA.08G311600 or GLYMA.10G060700 or GLYMA.18G103600 or GLYMA.10G061300 or GLYMA.11G166600

1070. RXN-8232
   caffeoyl-CoA + delphinidin 3,3',5-tri-O-beta;-D-glucoside => coenzyme A + delphinidin 3-O-glucosyl-5-O-(caffeoylglucoside-3'-O-glucoside)  (cytosol)
   Genes: GLYMA.19G039600 or GLYMA.19G069500

1071. RXN-8235
   caffeoyl-CoA + delphinidin 3-O-glucosyl-5-O-(caffeoylglucoside-3'-O-glucoside) => coenzyme A + gentiodelphin  (cytosol)
   Genes: GLYMA.19G039600 or GLYMA.19G069500

1072. RXN-8233
   caffeoyl-CoA + delphinidin 3,5-di-O-beta;-D-glucoside => coenzyme A + delphinidin 3-O-glucosyl-5-O-caffeoylglucoside  (cytosol)
   Genes: GLYMA.19G039600 or GLYMA.19G069500

1073. RXN-8234
   UDP-alpha;-D-glucose + delphinidin 3-O-glucosyl-5-O-caffeoylglucoside => H+ + UDP + delphinidin 3-O-glucosyl-5-O-(caffeoylglucoside-3'-O-glucoside)  (cytosol)

1074. RXN-1101
   H+ + NADPH + 4-coumaryl-CoA => NADP+ + coenzyme A + coumaraldehyde  (cytosol)

1075. RXN-1102
   H+ + NADPH + coumaraldehyde => NADP+ + COUMARYL-ALCOHOL_c  (cytosol)

1076. cyanidin 3-O-glucoside-p-coumaroyltransferase
   H+ + 4-coumaryl-CoA + cyanidin-3-O-beta;-D-glucoside => coenzyme A + cyanidin 3-O-p-coumaroylglucoside  (cytosol)
   Genes: GLYMA.08G249500 or GLYMA.19G039300 or GLYMA.13G302500 or GLYMA.13G302700 or GLYMA.14G034100 or GLYMA.18G271600 or GLYMA.12G199700 or GLYMA.13G302300 or GLYMA.12G199900 or GLYMA.19G039700 or GLYMA.12G199800

1077. cyanidin 3-O-p-coumaroylglucoside 2-O"-xylosyltransferase
   UDP-alpha;-D-xylose + cyanidin 3-O-p-coumaroylglucoside => H+ + UDP + cyanidin 3-O-[2"-O-xylosyl) 6"-O-(p-coumaroyl) glucoside  (cytosol)
   Genes: GLYMA.06G235000

1078. cyanidin 3-O-[2"-O-(xylosyl)-6"-O-(p-coumaroyl) glucoside] 5-O-glucosyltransferase
   UDP-alpha;-D-glucose + cyanidin 3-O-[2"-O-xylosyl) 6"-O-(p-coumaroyl) glucoside => H+ + UDP + cyanidin 3-O-[2"-O-(xylosyl)-6"-O-(p-coumaroyl) glucoside] 5-O-glucoside  (cytosol)

1079. cyanidin 3-O-glucoside-(2"-O-xyloside) 6"-O-acyltransferase
   4-coumaryl-CoA + cyanidin 3-O-[2"-O-(xylosyl) glucoside => coenzyme A + cyanidin 3-O-[2"-O-xylosyl) 6"-O-(p-coumaroyl) glucoside  (cytosol)
   Genes: GLYMA.08G249500 or GLYMA.19G039300 or GLYMA.13G302500 or GLYMA.13G302700 or GLYMA.14G034100 or GLYMA.18G271600 or GLYMA.12G199700 or GLYMA.13G302300 or GLYMA.12G199900 or GLYMA.19G039700 or GLYMA.12G199800

1080. RXN-2601
   4-coumaryl-CoA + L-quinate => coenzyme A + trans-5-O-(4-coumaroyl)-D-quinate  (cytosol)
   Genes: GLYMA.04G040000 or GLYMA.18G029900 or GLYMA.14G061800 or GLYMA.02G254600 or GLYMA.02G214900

1081. 1.14.13.36-RXN
   H+ + NADPH + oxygen + trans-5-O-(4-coumaroyl)-D-quinate => NADP+ + H2O + trans-5-O-caffeoyl-D-quinate  (cytosol)
   Genes: GLYMA.20G172500

1082. RXN-2622
   coenzyme A + trans-5-O-caffeoyl-D-quinate => L-quinate + caffeoyl-CoA  (cytosol)
   Genes: GLYMA.04G040000 or GLYMA.18G029900 or GLYMA.14G061800 or GLYMA.08G110000 or GLYMA.05G152500 or GLYMA.02G254600

1083. RXN-7626
   (R)-3-(4-hydroxyphenyl)lactate + 4-coumaryl-CoA => coenzyme A + 4-coumaroyl-4'-hydroxyphenyllactate  (cytosol)

1084. RXN-7628
   H+ + NADPH + oxygen + 4-coumaroyl-4'-hydroxyphenyllactate => NADP+ + H2O + caffeoyl-4'-hydroxyphenyllactate  (cytosol)

1085. RXN-7629
   H+ + NADPH + oxygen + caffeoyl-4'-hydroxyphenyllactate => NADP+ + H2O + rosmarinate  (cytosol)

1086. RXN-7630
   H+ + NADPH + oxygen + 4-coumaroyl-4'-hydroxyphenyllactate => NADP+ + H2O + 4-coumaroyl-3',4'-dihydroxyphenyllactate  (cytosol)

1087. RXN-7631
   H+ + NADPH + oxygen + 4-coumaroyl-3',4'-dihydroxyphenyllactate => NADP+ + H2O + rosmarinate  (cytosol)

1088. RXN-8170
   4-coumaryl-CoA + cyanidin 3,5-di-O-beta;-D-glucoside => coenzyme A + shisonin  (cytosol)
   Genes: GLYMA.06G041200

1089. RXN-8204
   4-coumaryl-CoA + cyanidin-3-O-beta;-D-glucoside => coenzyme A + cyanidin 3-(p-coumaroyl)-glucoside  (cytosol)
   Genes: GLYMA.06G041200

1090. RXN-8205
   UDP-alpha;-D-glucose + cyanidin 3-(p-coumaroyl)-glucoside => H+ + UDP + shisonin  (cytosol)

1091. RXN3O-1120
   NAD + coenzyme A + H2O + 4-coumaryl-CoA => H+ + NADH + acetyl-CoA + 4-hydroxybenzoyl-CoA  (cytosol)

1092. 3.1.2.23-RXN
   H2O + 4-hydroxybenzoyl-CoA => H+ + coenzyme A + 4-hydroxybenzoate  (cytosol)

1093. 2.4.1.194-RXN
   UDP-alpha;-D-glucose + 4-hydroxybenzoate => H+ + UDP + 4-(beta;-D-glucosyloxy)benzoate  (cytosol)
   Genes: GLYMA.07G254900 or GLYMA.02G105100 or GLYMA.02G104900 or GLYMA.02G104700 or GLYMA.02G105300 or GLYMA.11G000500 or GLYMA.02G104800

1094. 4-hydroxybenzoate nonaprenyltransferase
   4-hydroxybenzoate + all-trans-nonaprenyl diphosphate => diphosphate + 3-nonaprenyl-4-hydroxybenzoate  (cytosol)
   Genes: GLYMA.09G272700 or GLYMA.18G216400

1095. 4OHBENZOATE-OCTAPRENYLTRANSFER-RXN
   4-hydroxybenzoate + all-trans-octaprenyl diphosphate => diphosphate + 3-octaprenyl-4-hydroxybenzoate  (cytosol)

1096. RXN-9003
   4-hydroxybenzoate + all-trans-hexaprenyl diphosphate => diphosphate + 3-hexaprenyl-4-hydroxybenzoate  (cytosol)

1097. RXN-9222
   4-hydroxybenzoate + all-trans-heptaprenyl diphosphate => diphosphate + 3-heptaprenyl-4-hydroxybenzoate  (cytosol)

1098. 4-hydroxybenzoate decaprenyltransferase
   4-hydroxybenzoate + all-trans-decaprenyl diphosphate => diphosphate + 3-decaprenyl-4-hydroxybenzoate  (cytosol)

1099. RXN-1103
   H+ + NADPH + oxygen + 4-coumarate => NADP+ + H2O + trans-caffeate  (cytosol)

1100. RXN-1126
   coenzyme A + ATP + trans-caffeate => diphosphate + AMP + caffeoyl-CoA  (cytosol)

1101. RXN-8336
   trans-caffeate => cis-caffeate  (cytosol)

1102. RXN_7622_NADP_c
   H+ + NADPH + 4-hydroxyphenylpyruvate => NADP+ + (R)-3-(4-hydroxyphenyl)lactate  (cytosol)
   Genes: GLYMA.15G016100 or GLYMA.07G019900

1103. 3.1.3.74-RXN
   H2O + pyridoxal 5'-phosphate => phosphate + pyridoxal  (cytosol)
   Genes: GLYMA.02G138700 or GLYMA.15G036600 or GLYMA.10G139400 or GLYMA.04G110000 or GLYMA.10G248900 or GLYMA.03G065900 or GLYMA.07G133500 or GLYMA.01G098700 or GLYMA.20G144800 or GLYMA.07G206300 or GLYMA.03G083200 or GLYMA.U037200 or GLYMA.12G061300 or GLYMA.17G192300 or GLYMA.13G337900 or GLYMA.03G225500 or GLYMA.11G137800 or GLYMA.19G222500 or GLYMA.18G182800

1104. PYRIDOXINE-4-DEHYDROGENASE-RXN
   NADP+ + pyridoxine <=> H+ + NADPH + pyridoxal  (cytosol)
   Genes: GLYMA.18G115500 or GLYMA.08G304000 or GLYMA.06G133700

1105. PYRIDOXKIN-RXN
   ATP + pyridoxal => H+ + ADP + pyridoxal 5'-phosphate  (cytosol)
   Genes: GLYMA.11G218700 or GLYMA.18G038600

1106. pyridoxal 5prime;-phosphate synthase (glutamine hydrolyzing)
   D-glyceraldehyde 3-phosphate + ammonium + D-ribose 5-phosphate => H+ + 4 H2O + phosphate + pyridoxal 5'-phosphate  (cytosol)
   Genes: GLYMA.01G116100 or GLYMA.01G112800 or GLYMA.13G225000 or GLYMA.15G087200 or GLYMA.03G060100

1107. F16BDEPHOS-RXN
   H2O + fructose 1,6-bisphosphate => phosphate + beta;-D-fructofuranose 6-phosphate  (cytosol)
   Genes: GLYMA.08G067500 or GLYMA.08G182300 or GLYMA.07G182300 or GLYMA.15G050100 or GLYMA.18G193600 or GLYMA.16G168000 or GLYMA.07G142700 or GLYMA.20G166400 or GLYMA.10G225400

1108. 6-PHOSPHOFRUCTO-2-KINASE-RXN
   ATP + beta;-D-fructofuranose 6-phosphate => H+ + ADP + beta;-D-fructose 2,6-bisphosphate  (cytosol)
   Genes: GLYMA.02G228700 or GLYMA.14G195700 or GLYMA.11G172000 or GLYMA.18G060600 or GLYMA.06G028800 or GLYMA.11G169700 or GLYMA.11G172200

1109. 3.1.3.46-RXN
   H2O + beta;-D-fructose 2,6-bisphosphate => phosphate + beta;-D-fructofuranose 6-phosphate  (cytosol)
   Genes: GLYMA.11G172200 or GLYMA.06G028800 or GLYMA.02G228700 or GLYMA.14G195700 or GLYMA.11G172000 or GLYMA.18G060600 or GLYMA.11G169700

1110. 6PFRUCTPHOS-RXN
   ATP + beta;-D-fructofuranose 6-phosphate => H+ + ADP + fructose 1,6-bisphosphate  (cytosol)
   Genes: GLYMA.06G243200 or GLYMA.09G161200 or GLYMA.14G073100 or GLYMA.04G030600 or GLYMA.12G016500 or GLYMA.11G108900 or GLYMA.05G224900 or GLYMA.02G040300 or GLYMA.06G088600 or GLYMA.04G086900 or GLYMA.08G280700 or GLYMA.01G005400 or GLYMA.07G126400 or GLYMA.08G199800 or GLYMA.08G031700 or GLYMA.15G020900 or GLYMA.20G195700 or GLYMA.13G353400 or GLYMA.07G014300 or GLYMA.01G024800 or GLYMA.18G145500 or GLYMA.07G269500 or GLYMA.10G194300

1111. MANNPISOM-RXN
   alpha;-D-mannose 6-phosphate <=> beta;-D-fructofuranose 6-phosphate  (cytosol)
   Genes: GLYMA.08G365900 or GLYMA.18G296300 or GLYMA.13G045700 or GLYMA.19G049300

1112. RXN-14812
   D-fructose 6-phosphate <=> beta;-D-fructofuranose 6-phosphate  (cytosol)

1113. SUCROSE-PHOSPHATE-SYNTHASE-RXN
   UDP-alpha;-D-glucose + beta;-D-fructofuranose 6-phosphate => H+ + UDP + sucrose 6F-phosphate  (cytosol)
   Genes: GLYMA.04G110200 or GLYMA.17G109700 or GLYMA.14G029100 or GLYMA.13G161600 or GLYMA.08G308600 or GLYMA.06G323700 or GLYMA.18G108100

1114. SUCROSE-PHOSPHATASE-RXN
   H2O + sucrose 6F-phosphate => phosphate + sucrose  (cytosol)
   Genes: GLYMA.10G120100 or GLYMA.10G086600 or GLYMA.20G070500

1115. Sucrose_tx
   Pumped-PROTON_c <=> H+ + sucrose  (cytosol)

1116. PHOSPHOGLUCMUT-RXN
   alpha;-D-glucose 1-phosphate <=> beta;-D-glucose 6-phosphate  (cytosol)
   Genes: GLYMA.10G241000 or GLYMA.20G153600

1117. RXN-6182
   alpha;-D-glucose 6-phosphate => beta;-D-fructofuranose 6-phosphate  (cytosol)

1118. TREHALOSE6PSYN-RXN
   UDP-alpha;-D-glucose + alpha;-D-glucose 6-phosphate => H+ + UDP + alpha;,alpha;-trehalose 6-phosphate  (cytosol)
   Genes: GLYMA.06G184200 or GLYMA.08G120800 or GLYMA.15G210100 or GLYMA.01G031900 or GLYMA.06G275600 or GLYMA.17G067800 or GLYMA.07G169000 or GLYMA.05G036100 or GLYMA.02G086200 or GLYMA.18G136200 or GLYMA.05G163600 or GLYMA.08G288600 or GLYMA.10G270800 or GLYMA.12G234200 or GLYMA.13G092500 or GLYMA.13G264600 or GLYMA.20G120300 or GLYMA.02G033500 or GLYMA.07G172000 or GLYMA.12G129800 or GLYMA.04G180900

1119. TREHALOSEPHOSPHA-RXN
   H2O + alpha;,alpha;-trehalose 6-phosphate => phosphate + alpha;,alpha;-trehalose  (cytosol)
   Genes: GLYMA.08G137500 or GLYMA.06G318400 or GLYMA.14G171700 or GLYMA.07G165100 or GLYMA.16G025600 or GLYMA.11G239300 or GLYMA.13G088300 or GLYMA.04G103600 or GLYMA.12G005200 or GLYMA.17G138700 or GLYMA.18G018100 or GLYMA.04G237900 or GLYMA.06G104800 or GLYMA.05G179800 or GLYMA.04G119700 or GLYMA.09G231400 or GLYMA.12G146200 or GLYMA.09G146300 or GLYMA.06G126300 or GLYMA.11G168300 or GLYMA.12G129800 or GLYMA.04G180900 or GLYMA.02G086200 or GLYMA.05G036100 or GLYMA.20G120300 or GLYMA.07G172000 or GLYMA.10G270800 or GLYMA.08G288600 or GLYMA.17G067800 or GLYMA.02G033500 or GLYMA.06G275600 or GLYMA.13G092500 or GLYMA.06G184200 or GLYMA.18G136200 or GLYMA.01G031900 or GLYMA.01G092600 or GLYMA.18G108500

1120. TREHALA-RXN
   H2O + alpha;,alpha;-trehalose => beta;-D-glucose + alpha;-D-glucose  (cytosol)
   Genes: GLYMA.05G219800

1121. fructokinase
   ATP + beta;-D-fructofuranose => H+ + ADP + beta;-D-fructofuranose 6-phosphate  (cytosol)
   Genes: GLYMA.17G182400 or GLYMA.09G144600 or GLYMA.17G257800 or GLYMA.14G218800 or GLYMA.07G124500 or GLYMA.05G110500 or GLYMA.17G156200 or GLYMA.12G021700 or GLYMA.11G015800 or GLYMA.01G226900 or GLYMA.11G095600 or GLYMA.10G034000 or GLYMA.13G120200 or GLYMA.10G240800 or GLYMA.11G127200 or GLYMA.01G109700 or GLYMA.20G153900 or GLYMA.09G266300 or GLYMA.18G224400 or GLYMA.10G176900 or GLYMA.01G062100 or GLYMA.03G074800 or GLYMA.15G029800 or GLYMA.20G213300 or GLYMA.02G120300 or GLYMA.12G051800 or GLYMA.02G245800 or GLYMA.13G344500 or GLYMA.16G200600 or GLYMA.09G148900 or GLYMA.14G215900